One subsystem of 1203465.3 (emmamglass/ProbioticsAndWomensHealth), a genome-scale metabolic model of Bacteroides timonensis AP1: 9 reactions and 6 genes.
The model file names no subsystems; reactions are grouped by the subsystem or pathway that their identifiers have in BiGG, VMH, KEGG or MetaCyc, so a group may be only a fragment of its pathway.
Identifiers like gtl:EP073_02575 are KEGG genes, often of other species, which seem to stand in for this genome's matching genes.

1. rxn02527, EC 1.1.1.-
   Butanal + NADH + H+ <-> n-Butanol + NAD  (cytosol)
   Genes: gtl:EP073_02575

2. ENZRXN-201-RXN, EC 1.1.1.-
   NADPH + H+ + Butanal <-> NADP + n-Butanol  (cytosol)
   Genes: gtl:EP073_02575

3. (S,S)-Butane-2,3-diol:NAD+ oxidoreductase, EC 1.1.1.76
   (S,S)-2,3-Butanediol + NAD <-> NADH + H+ + ACTN  (cytosol)
   Genes: rfs:C1I64_07255

4. Acetoin:NAD+ oxidoreductase, EC 1.1.1.-, 1.1.1.304, 1.1.1.5
   ACTN + NAD <-> DTYL + NADH + H+  (cytosol)
   Genes: rfs:C1I64_07255

5. (R)-Acetoin:NAD+ oxidoreductase, EC 1.1.1.303
   (-)-acetoin + NAD <-> NADH + H+ + DTYL  (cytosol)
   Genes: rfs:C1I64_07255

6. (R,R)-Butane-2,3-diol:NAD+ oxidoreductase, EC 1.1.1.4
   BDOH + NAD <-> NADH + H+ + ACTN  (cytosol)
   Genes: rfs:C1I64_07255

7. Butanoyl-Coa:Phosphate Butanoyltransferase, EC 2.3.1.19
   Phosphate + Butyryl-CoA <-> Butanoylphosphate + CoA  (cytosol)
   Genes: gem:GM21_1110 or bun:Bun01g_04710

8. Atp:Butanoate 1-Phosphotransferase, EC 2.7.2.7
   Butyrate + ATP <-> ADP + Butanoylphosphate  (cytosol)
   Genes: bis:DXK01_007305

9. (E)-Glutaconate CoA-transferase, EC 2.8.3.12
   (S)-2-Hydroxyglutarate + Acetyl-CoA <-> 2-Hydroxyglutaryl-CoA + Acetate  (cytosol)
   Genes: acou:A5CBH24_21700

Subsystem: Butanoate metabolism